AGORA2 Enterococcus faecium EnGen0377: Pyrimidine catabolism
Organism: Enterococcus faecium EnGen0377
13 reactions and 15 genes.

reaction | equation | compartment | EC | gene rule | PMID
2DOHMC5DPT: ATP:2-deoxy-5-hydroxymethylcytidine-5-diphosphate phosphotransferase | 2-Deoxy-5-hydroxymethylcytidine-5-diphosphate + ATP ⇌ 2-Deoxy-5-hydroxymethylcytidine-5-triphosphate + ADP | cytosol | - | WP_002293327.1 | -
DCMPDAi: dCMP deaminase irreversible | dCMP + H2O + H+ → dUMP + Ammonium | cytosol | - | I577_RS11660 | -
DCTPAH: dCTP aminohydrolase (dUMP-forming) | dCTP + 2 H2O → dUMP + Ammonium + Diphosphate | cytosol | - | I577_RS08155 or E6A31_RS00255 [WP_002289205.1] | -
DCYTD: Deoxycytidine Deaminase | Deoxycytidine + H2O + H+ → Deoxyuridine + Ammonium | cytosol | 3.5.4.5 | (E6A31_RS00255 [WP_002289205.1] or I577_RS08155) or I577_RS04655 | -
DHORDnad: NAD dependent dihydoorotic acid dehydrogenase | (S)-dihydroorotate + NAD+ → H+ + NADH + Orotate | cytosol | - | 1138939.4.1670_10.peg or 1138939.4.1671_11.peg | -
DHPM1: Dihydropyrimidinase (5, 6-Dihydrouracil) | 5,6-dihydrouracil + H2O → N-carbamoyl-beta-alaninate + H+ | cytosol | 3.5.2.2 | I577_RS10110 | -
DUTPDP: DUTP Diphosphatase | dUTP + H2O → dUMP + H+ + Diphosphate | cytosol | 3.6.1.-, 3.6.1.23, 3.6.1.9 | I577_RS09305 or (E6A31_RS05850 [WP_002289121.1] or I577_RS11695) | -
r0236: 5, 6-Dihydrouracil:NAD+ Oxidoreductase | 5,6-dihydrouracil + NAD+ → H+ + NADH + uracil | cytosol | 1.3.1.1 | I577_RS13325 or E6A31_RS07455 [WP_002289140.1] | -
PYNP2r: Pyrimidine-Nucleoside Phosphorylase (Uracil) | phosphate + Uridine ⇌ alpha-D-Ribose 1-phosphate + uracil | cytosol | 2.4.2.2, 2.4.2.3 | I577_RS08165 or E6A31_RS00245 [WP_002289207.1] | -
PYNP1r: pyrimidine nucleoside phosphorylase cytosine | cytosine + alpha-D-Ribose 1-phosphate ⇌ Cytidine + phosphate | cytosol | 2.4.2.2 | E6A31_RS00245 [WP_002289207.1] or I577_RS08165 | -
CYTD: Cytidine Deaminase | Cytidine + H2O + H+ → Ammonium + Uridine | cytosol | 3.5.4.5 | (I577_RS08155 or E6A31_RS00255 [WP_002289205.1]) or I577_RS04655 | -
r0330: 5, 6-Dihydrothymine:NAD+ Oxidoreductase | H+ + NADH + Thymine → 5,6-dihydrothymine + NAD+ | cytosol | 1.3.1.1 | E6A31_RS07455 [WP_002289140.1] or I577_RS13325 | -
DHPM2: Dihydropyrimidinase (Dihydrothymine) | 5,6-dihydrothymine + H2O → 3-Ureidoisobutyrate + H+ | cytosol | 3.5.2.2 | I577_RS10110 | -

Genes: WP_002293327.1, I577_RS08155, E6A31_RS00255, I577_RS04655, I577_RS11660, 1138939.4.1670_10.peg, 1138939.4.1671_11.peg, I577_RS10110, I577_RS09305, E6A31_RS05850, I577_RS11695, E6A31_RS00245, I577_RS08165, I577_RS13325, E6A31_RS07455